A KEGG organism pathway
Organism: Secundilactobacillus malefermentans (Prokaryotes > Bacteria > Bacilli > Secundilactobacillus)
Derived from the reference map by orthology, which does not show that the pathway is active here.
Only part of this genome's gene assignments is listed here.

Reaction sequence 1:
Step 1: D-Fructose 6-phosphate => D-Glucosamine 6-phosphate. L-Glutamine + D-Fructose 6-phosphate <=> L-Glutamate + D-Glucosamine 6-phosphate (R00768, EC 2.6.1.16). Catalysed by glutamine---fructose-6-phosphate transaminase (isomerizing): glmS (FGL90_07780).
Step 2: D-Glucosamine 6-phosphate => alpha-D-Glucosamine 1-phosphate. alpha-D-Glucosamine 1-phosphate <=> D-Glucosamine 6-phosphate (R02060, EC 5.4.2.10). Catalysed by phosphoglucosamine mutase: FGL90_07775.
Step 3: alpha-D-Glucosamine 1-phosphate => N-Acetyl-alpha-D-glucosamine 1-phosphate. Acetyl-CoA + alpha-D-Glucosamine 1-phosphate <=> CoA + N-Acetyl-alpha-D-glucosamine 1-phosphate (R05332, EC 2.3.1.157). Catalysed by bifunctional UDP-N-acetylglucosamine pyrophosphorylase / glucosamine-1-phosphate N-acetyltransferase: glmU (FGL90_06845).
Step 4: N-Acetyl-alpha-D-glucosamine 1-phosphate => UDP-N-acetyl-alpha-D-glucosamine. UTP + N-Acetyl-alpha-D-glucosamine 1-phosphate <=> Diphosphate + UDP-N-acetyl-alpha-D-glucosamine (R00416, EC 2.7.7.23). Catalysed by bifunctional UDP-N-acetylglucosamine pyrophosphorylase / glucosamine-1-phosphate N-acetyltransferase: glmU.
Step 5: UDP-N-acetyl-alpha-D-glucosamine => UDP-N-acetyl-3-(1-carboxyvinyl)-D-glucosamine. Phosphoenolpyruvate + UDP-N-acetyl-alpha-D-glucosamine <=> UDP-N-acetyl-3-(1-carboxyvinyl)-D-glucosamine + Orthophosphate (R00660, EC 2.5.1.7). Catalysed by UDP-N-acetylglucosamine 1-carboxyvinyltransferase: FGL90_06900, murA (FGL90_08170).
Step 6: UDP-N-acetyl-3-(1-carboxyvinyl)-D-glucosamine => UDP-N-acetylmuramate. UDP-N-acetylmuramate + NAD+ <=> UDP-N-acetyl-3-(1-carboxyvinyl)-D-glucosamine + NADH + H+ (R03191, EC 1.3.1.98). Catalysed by UDP-N-acetylmuramate dehydrogenase: murB (FGL90_07745). Alternatively: UDP-N-acetylmuramate + NADP+ <=> UDP-N-acetyl-3-(1-carboxyvinyl)-D-glucosamine + NADPH + H+ (R03192, EC 1.3.1.98). Catalysed by UDP-N-acetylmuramate dehydrogenase: murB.

Reaction sequence 2:
Step 1: alpha-D-Glucose => alpha-D-Glucose 6-phosphate. ATP + alpha-D-Glucose <=> ADP + alpha-D-Glucose 6-phosphate (R01786, EC 2.7.1.2). Catalysed by glucokinase: FGL90_00035.
Step 2: alpha-D-Glucose 6-phosphate => D-Glucose 1-phosphate. D-Glucose 1-phosphate <=> alpha-D-Glucose 6-phosphate (R00959, EC 5.4.2.2). Catalysed by phosphoglucomutase: FGL90_02845.
Step 3: D-Glucose 1-phosphate => UDP-glucose. UTP + D-Glucose 1-phosphate <=> Diphosphate + UDP-glucose (R00289, EC 2.7.7.9). Catalysed by UTP--glucose-1-phosphate uridylyltransferase: galU (FGL90_07580).

Further reactions:
* UDP-N-acetyl-alpha-D-glucosamine <=> UDP-N-acetyl-D-mannosamine (R00420, EC 5.1.3.14). Catalysed by UDP-N-acetylglucosamine 2-epimerase (non-hydrolysing): FGL90_01420.
* UDP-glucose <=> UDP-alpha-D-galactose (R00291, EC 5.1.3.2). Catalysed by UDP-glucose 4-epimerase: galE (FGL90_03630).
* alpha-D-Glucose 6-phosphate <=> D-Fructose 6-phosphate (R13199, EC 5.3.1.9). Catalysed by glucose-6-phosphate isomerase: FGL90_08030.
* D-Fructose => D-Fructose 6-phosphate. ATP + D-Fructose <=> ADP + D-Fructose 6-phosphate (R00760, EC 2.7.1.4). Catalysed by fructokinase: FGL90_09395.

The pathway described above: Biosynthesis of nucleotide sugars - Secundilactobacillus malefermentans
KEGG pathway lmae01250
Class: Pathway map

Modules complete in this genome:
* UDP-Glc biosynthesis, Glc => UDP-Glc (M00549)
* UDP-GlcNAc biosynthesis, prokaryotes, Fru-6P => UDP-GlcNAc (M00909)
* UDP-MurNAc biosynthesis, Fru-6P => UDP-MurNAc (M00995)
